# Cardiolipin Biosynthesis CL(16:0/16:1(9Z)/18:1(11Z)/18:2(9Z,12Z)) (SMP0098349, PW099372)

Organism: Drosophila melanogaster
Category: Metabolic

## Description
Cardiolipin (CL) is an important component of the inner mitochondrial membrane where it constitutes about 20% of the total lipid composition. It is essential for the optimal function of numerous enzymes that are involved in mitochondrial energy metabolism (Wikipedia). Cardiolipin biosynthesis occurs mainly in the mitochondria, but there also exists an alternative synthesis route for CDP-diacylglycerol that takes place in the endoplasmic reticulum. This second route may supplement this pathway. All membrane-localized enzymes are coloured dark green in the image. First, dihydroxyacetone phosphate (or glycerone phosphate) from glycolysis is used by the cytosolic enzyme glycerol-3-phosphate dehydrogenase [NAD(+)] to synthesize sn-glycerol 3-phosphate. Second, the mitochondrial outer membrane enzyme glycerol-3-phosphate acyltransferase esterifies an acyl-group to the sn-1 position of sn-glycerol 3-phosphate to form 1-acyl-sn-glycerol 3-phosphate (lysophosphatidic acid or LPA). Third, the enzyme 1-acyl-sn-glycerol-3-phosphate acyltransferase converts LPA into phosphatidic acid (PA or 1,2-diacyl-sn-glycerol 3-phosphate) by esterifying an acyl-group to the sn-2 position of the glycerol backbone. PA is then transferred to the inner mitochondrial membrane to continue cardiolipin synthesis. Fourth, magnesium-dependent phosphatidate cytidylyltransferase catalyzes the conversion of PA into CDP-diacylglycerol. Fifth, CDP-diacylglycerol--glycerol-3-phosphate 3-phosphatidyltransferase synthesizes phosphatidylglycerophosphate (PGP). Sixth, phosphatidylglycerophosphatase and protein-tyrosine phosphatase dephosphorylates PGP to form phosphatidylglycerol (PG). Last, cardiolipin synthase catalyzes the synthesis of cardiolipin by transferring a phosphatidyl group from a second CDP-diacylglycerol to PG. It requires a divalent metal cation cofactor.

## Steps
1. NADH + Dihydroxyacetone phosphate + Hydrogen Ion => NAD + Glycerol 3-phosphate; catalyst: Glycerol-3-phosphate dehydrogenase [NAD(+)], cytoplasmic (Gpdh)
2. Palmityl-CoA + Glycerol 3-phosphate => Coenzyme A + LPA(16:0/0:0); catalyst: BcDNA.GH07066 (mino)
3. LPA(16:0/0:0) + Palmitoleyl-CoA => Coenzyme A + PA(16:0/16:1(9Z)); catalyst: 1-acyl-sn-glycerol-3-phosphate acyltransferase (Agpat1)
4. Transport: PA(16:0/16:1(9Z)) [Mitochondrial Outer Membrane] => PA(16:0/16:1(9Z)) [Mitochondrial Inner Membrane]
5. Cytidine triphosphate + PA(16:0/16:1(9Z)) => CDP-DG(16:0/16:1(9Z)) + Pyrophosphate; catalyst: Phosphatidate cytidylyltransferase (CdsA-RA); EC 2.7.7.41
6. CDP-DG(16:0/16:1(9Z)) + Glycerol 3-phosphate => PGP(16:0/16:1(9Z)) + Cytidine monophosphate; catalyst: CDP-diacylglycerol--glycerol-3-phosphate 3-phosphatidyltransferase (PL D); EC 2.7.8.5
7. PGP(16:0/16:1(9Z)) + Water => PG(16:0/16:1(9Z)) + Phosphate; catalyst: Phosphatidylglycerophosphatase and protein-tyrosine phosphatase 1 (PTPMT1)
8. PG(16:0/16:1(9Z)) + CDP-DG(18:1(11Z)/18:2(9Z,12Z)) => Cytidine monophosphate + CL(16:0/16:1(9Z)/18:1(11Z)/18:2(9Z,12Z)); catalyst: Probable cardiolipin synthase (CMP-forming) (CLS)

## Linked pathways
Glycolysis via Dihydroxyacetone phosphate

## Proteins
Phosphatidate cytidylyltransferase (CdsA-RA, B6IDT4); BcDNA.GH07066 (mino, Q9Y137); 1-acyl-sn-glycerol-3-phosphate acyltransferase (Agpat1, Q9VYJ4); Glycerol-3-phosphate dehydrogenase [NAD(+)], cytoplasmic (Gpdh, Q9VML0); CDP-diacylglycerol--glycerol-3-phosphate 3-phosphatidyltransferase (PL D, Q9VE36); Phosphatidylglycerophosphatase and protein-tyrosine phosphatase 1 (PTPMT1, Q9VCI6); Probable cardiolipin synthase (CMP-forming) (CLS, Q9VBN4)

## Metabolites
CDP-DG(16:0/16:1(9Z)); CDP-DG(18:1(11Z)/18:2(9Z,12Z)); CL(16:0/16:1(9Z)/18:1(11Z)/18:2(9Z,12Z)); Coenzyme A; Cytidine monophosphate; Cytidine triphosphate; Dihydroxyacetone phosphate; Glycerol 3-phosphate; Hydrogen Ion; LPA(16:0/0:0); NAD; NADH; PA(16:0/16:1(9Z)); PG(16:0/16:1(9Z)); PGP(16:0/16:1(9Z)); Palmitoleyl-CoA; Palmityl-CoA; Phosphate; Pyrophosphate; Water